# Carbon metabolism - Polynucleobacter ibericus
KEGG pathway piu01200
Organism: Polynucleobacter ibericus (Prokaryotes > Bacteria > Betaproteobacteria > Polynucleobacter)
Genes are placed on KEGG's reference pathway by orthology. The organism may not use every step.
Class: Pathway map

Carbon metabolism is the most basic aspect of life. This map presents an overall view of central carbon metabolism, where the number of carbons is shown for each compound denoted by a circle, excluding a cofactor (CoA, CoM, THF, or THMPT) that is replaced by an asterisk. The map contains carbon utilization pathways of glycolysis (map00010), pentose phosphate pathway (map00030), and citrate cycle (map00020), and six known carbon fixation pathways (map00710 and map00720) as well as some pathways of methane metabolism (map00680). The six carbon fixation pathways are: (1) reductive pentose phosphate cycle (Calvin cycle) in plants and cyanobacteria that perform oxygenic photosynthesis, (2) reductive citrate cycle in photosynthetic green sulfur bacteria and some chemolithoautotrophs, (3) 3-hydroxypropionate bi-cycle in photosynthetic green nonsulfur bacteria, two variants of 4-hydroxybutyrate pathways in Crenarchaeota called (4) hydroxypropionate-hydroxybutyrate cycle and (5) dicarboxylate-hydroxybutyrate cycle, and (6) reductive acetyl-CoA pathway in methanogenic bacteria.

Citrate cycle (TCA cycle, Krebs cycle) (module M00009, complete in this genome):
1) Acetyl-CoA + Oxaloacetate <=> Citrate. Citrate + CoA <=> Acetyl-CoA + H2O + Oxaloacetate (R00351, EC 2.3.3.1). Catalysed by citrate synthase: gltA (AOC20_03725).
2) Citrate => Isocitrate. Citrate <=> cis-Aconitate + H2O (R01325, EC 4.2.1.3). Catalysed by aconitate hydratase 2 / 2-methylisocitrate dehydratase: AOC20_04675. Then: Isocitrate <=> cis-Aconitate + H2O (R01900, EC 4.2.1.3). Catalysed by aconitate hydratase 2 / 2-methylisocitrate dehydratase: AOC20_04675. Alternatively: Citrate <=> Isocitrate (R01324, EC 4.2.1.3). Catalysed by aconitate hydratase 2 / 2-methylisocitrate dehydratase: AOC20_04675.
3) Isocitrate => 2-Oxoglutarate. Isocitrate + NADP+ <=> Oxalosuccinate + NADPH + H+ (R01899, EC 1.1.1.42). Catalysed by isocitrate dehydrogenase: AOC20_01970. Then: Oxalosuccinate <=> 2-Oxoglutarate + CO2 (R00268, EC 1.1.1.42). Catalysed by isocitrate dehydrogenase: AOC20_01970. Alternatively: Isocitrate + NADP+ <=> 2-Oxoglutarate + CO2 + NADPH + H+ (R00267, EC 1.1.1.42). Catalysed by isocitrate dehydrogenase: AOC20_01970.
4) 2-Oxoglutarate + Enzyme N6-(lipoyl)lysine => [Dihydrolipoyllysine-residue succinyltransferase] S-succinyldihydrolipoyllysine. 2-Oxoglutarate + Thiamin diphosphate <=> 3-Carboxy-1-hydroxypropyl-ThPP + CO2 (R00621, EC 1.2.4.2). Catalysed by 2-oxoglutarate dehydrogenase E1 component: AOC20_04095. Then: 3-Carboxy-1-hydroxypropyl-ThPP + Enzyme N6-(lipoyl)lysine <=> [Dihydrolipoyllysine-residue succinyltransferase] S-succinyldihydrolipoyllysine + Thiamin diphosphate (R03316, EC 1.2.4.2). Catalysed by 2-oxoglutarate dehydrogenase E1 component: AOC20_04095. Alternatively: 2-Oxoglutarate + Enzyme N6-(lipoyl)lysine <=> [Dihydrolipoyllysine-residue succinyltransferase] S-succinyldihydrolipoyllysine + CO2 (R01700, EC 1.2.4.2). Catalysed by 2-oxoglutarate dehydrogenase E1 component: AOC20_04095.
5) [Dihydrolipoyllysine-residue succinyltransferase] S-succinyldihydrolipoyllysine => Succinyl-CoA + Enzyme N6-(dihydrolipoyl)lysine. Succinyl-CoA + Enzyme N6-(dihydrolipoyl)lysine <=> CoA + [Dihydrolipoyllysine-residue succinyltransferase] S-succinyldihydrolipoyllysine (R02570, EC 2.3.1.61). Catalysed by 2-oxoglutarate dehydrogenase E2 component (dihydrolipoamide succinyltransferase): odhB (AOC20_04100).
6) Enzyme N6-(dihydrolipoyl)lysine => Enzyme N6-(lipoyl)lysine. Enzyme N6-(dihydrolipoyl)lysine + NAD+ <=> Enzyme N6-(lipoyl)lysine + NADH + H+ (R07618, EC 1.8.1.4). Catalysed by dihydrolipoyl dehydrogenase: lpdA (AOC20_03590), lpdA (AOC20_04105).
7) Succinyl-CoA <=> Succinate. ATP + Succinate + CoA <=> ADP + Orthophosphate + Succinyl-CoA (R00405, EC 6.2.1.5). Catalysed by succinyl-CoA synthetase alpha subunit: sucD (AOC20_08485); succinyl-CoA synthetase beta subunit: sucC (AOC20_08490).
8) Succinate <=> Fumarate. Quinone + Succinate <=> Hydroquinone + Fumarate (R02164, EC 1.3.5.1). Catalysed by succinate dehydrogenase flavoprotein subunit: AOC20_03710; succinate dehydrogenase iron-sulfur subunit: AOC20_03715; succinate dehydrogenase cytochrome b subunit: sdhC (AOC20_03700); succinate dehydrogenase membrane anchor subunit: sdhD (AOC20_03705).
9) Fumarate <=> (S)-Malate. (S)-Malate <=> Fumarate + H2O (R01082, EC 4.2.1.2). Catalysed by fumarate hydratase, class I: AOC20_05635.
10) (S)-Malate <=> Oxaloacetate. (S)-Malate + NAD+ <=> Oxaloacetate + NADH + H+ (R00342, EC 1.1.1.37). Catalysed by malate dehydrogenase: AOC20_03690.

Glycolysis, core module involving three-carbon compounds (module M00002, complete in this genome):
1) Glycerone phosphate <=> D-Glyceraldehyde 3-phosphate. D-Glyceraldehyde 3-phosphate <=> Glycerone phosphate (R01015, EC 5.3.1.1). Catalysed by triosephosphate isomerase (TIM): AOC20_05140.
2) D-Glyceraldehyde 3-phosphate <=> 3-Phospho-D-glyceroyl phosphate. D-Glyceraldehyde 3-phosphate + Orthophosphate + NAD+ <=> 3-Phospho-D-glyceroyl phosphate + NADH + H+ (R01061, EC 1.2.1.12). Catalysed by glyceraldehyde 3-phosphate dehydrogenase (phosphorylating): gap (AOC20_01215).
3) 3-Phospho-D-glyceroyl phosphate <=> 3-Phospho-D-glycerate. ATP + 3-Phospho-D-glycerate <=> ADP + 3-Phospho-D-glyceroyl phosphate (R01512, EC 2.7.2.3). Catalysed by phosphoglycerate kinase: AOC20_08415.
4) 3-Phospho-D-glycerate <=> 2-Phospho-D-glycerate. 2-Phospho-D-glycerate <=> 3-Phospho-D-glycerate (R01518, EC 5.4.2.11). Catalysed by 2,3-bisphosphoglycerate-dependent phosphoglycerate mutase: gpmA (AOC20_09035); 2,3-bisphosphoglycerate-dependent phosphoglycerate mutase: AOC20_09505.
5) 2-Phospho-D-glycerate <=> Phosphoenolpyruvate. 2-Phospho-D-glycerate <=> Phosphoenolpyruvate + H2O (R00658, EC 4.2.1.11). Catalysed by enolase 1/2/3: eno (AOC20_04695).
6) Phosphoenolpyruvate => Pyruvate. ATP + Pyruvate <=> ADP + Phosphoenolpyruvate (R00200, EC 2.7.1.40). Catalysed by pyruvate kinase: pyk (AOC20_08410).

Pentose phosphate pathway, non-oxidative phase, fructose-6P => ribose-5P (module M00007, complete in this genome):
1) D-Fructose 6-phosphate + D-Glyceraldehyde 3-phosphate <=> D-Erythrose 4-phosphate + D-Xylulose 5-phosphate (R01067, EC 2.2.1.1). Catalysed by transketolase: tkt (AOC20_01210).
2) D-Erythrose 4-phosphate + D-Fructose 6-phosphate <=> Sedoheptulose 7-phosphate + D-Glyceraldehyde 3-phosphate. Sedoheptulose 7-phosphate + D-Glyceraldehyde 3-phosphate <=> D-Erythrose 4-phosphate + D-Fructose 6-phosphate (R08575, EC 2.2.1.2). Catalysed by transaldolase: tal (AOC20_03465).
3) Sedoheptulose 7-phosphate + D-Glyceraldehyde 3-phosphate <=> D-Ribose 5-phosphate + D-Xylulose 5-phosphate (R01641, EC 2.2.1.1). Catalysed by transketolase: tkt.
4) D-Xylulose 5-phosphate <=> D-Ribulose 5-phosphate. D-Ribulose 5-phosphate <=> D-Xylulose 5-phosphate (R01529, EC 5.1.3.1). Catalysed by ribulose-phosphate 3-epimerase: rpe (AOC20_00820).
5) D-Ribulose 5-phosphate <=> D-Ribose 5-phosphate. D-Ribose 5-phosphate <=> D-Ribulose 5-phosphate (R01056, EC 5.3.1.6). Catalysed by ribose 5-phosphate isomerase A: rpiA (AOC20_03470).

Glyoxylate cycle (module M00012, complete in this genome):
1) Acetyl-CoA + Oxaloacetate <=> Citrate. Reaction R00351 (gltA), as in step 1 of module M00009.
2) Citrate => cis-Aconitate. Reaction R01325 (AOC20_04675), as in step 2 of module M00009.
3) cis-Aconitate => Isocitrate. Reaction R01900 (AOC20_04675), as in step 2 of module M00009.
4) Isocitrate => Glyoxylate. Isocitrate <=> Succinate + Glyoxylate (R00479, EC 4.1.3.1). Catalysed by isocitrate/methylisocitrate lyase: aceA (AOC20_02380).
5) Acetyl-CoA + Glyoxylate <=> (S)-Malate. (S)-Malate + CoA <=> Acetyl-CoA + H2O + Glyoxylate (R00472, EC 2.3.3.9). Catalysed by malate synthase: AOC20_03405.
6) (S)-Malate <=> Oxaloacetate. Reaction R00342 (AOC20_03690), as in step 10 of module M00009.

Reductive pentose phosphate cycle (Calvin cycle) (module M00165, partly present):
1) CO2 + D-Ribulose 1,5-bisphosphate => 3-Phospho-D-glycerate. Reaction R00024. No gene is listed for this step.
2) 3-Phospho-D-glycerate <=> 3-Phospho-D-glyceroyl phosphate. Reaction R01512 (AOC20_08415), as in step 3 of module M00002.
3) 3-Phospho-D-glyceroyl phosphate <=> D-Glyceraldehyde 3-phosphate. Reaction R01061 (gap), as in step 2 of module M00002.
4) D-Glyceraldehyde 3-phosphate <=> Glycerone phosphate. Reaction R01015 (AOC20_05140), as in step 1 of module M00002.
5) D-Glyceraldehyde 3-phosphate + Glycerone phosphate <=> D-Fructose 1,6-bisphosphate. D-Fructose 1,6-bisphosphate <=> Glycerone phosphate + D-Glyceraldehyde 3-phosphate (R01068, EC 4.1.2.13). Catalysed by fructose-bisphosphate aldolase, class II: AOC20_08405.
6) D-Fructose 1,6-bisphosphate => D-Fructose 6-phosphate. D-Fructose 1,6-bisphosphate + H2O <=> D-Fructose 6-phosphate + Orthophosphate (R00762, EC 3.1.3.11). Catalysed by fructose-1,6-bisphosphatase I: AOC20_06495.
7) D-Fructose 6-phosphate + D-Glyceraldehyde 3-phosphate <=> D-Erythrose 4-phosphate + D-Xylulose 5-phosphate. Reaction R01067 (tkt), as in step 1 of module M00007.
8) D-Erythrose 4-phosphate + Glycerone phosphate => Sedoheptulose 1,7-bisphosphate. Sedoheptulose 1,7-bisphosphate <=> Glycerone phosphate + D-Erythrose 4-phosphate (R01829, EC 4.1.2.13). Catalysed by fructose-bisphosphate aldolase, class II: AOC20_08405.
9) From the product of step 7: D-Erythrose 4-phosphate + D-Fructose 6-phosphate <=> Sedoheptulose 7-phosphate + D-Glyceraldehyde 3-phosphate. Reaction R08575 (tal), as in step 2 of module M00007.
10) From the product of step 8: Sedoheptulose 1,7-bisphosphate => Sedoheptulose 7-phosphate. Reaction R01845. No gene is listed for this step.
11) Sedoheptulose 7-phosphate + D-Glyceraldehyde 3-phosphate <=> D-Ribose 5-phosphate + D-Xylulose 5-phosphate. Reaction R01641 (tkt), as in step 3 of module M00007.
12) D-Ribose 5-phosphate <=> D-Ribulose 5-phosphate. Reaction R01056 (rpiA), as in step 5 of module M00007.
13) From the product of step 11: D-Xylulose 5-phosphate <=> D-Ribulose 5-phosphate. Reaction R01529 (rpe), as in step 4 of module M00007.
14) D-Ribulose 5-phosphate => D-Ribulose 1,5-bisphosphate. Reaction R01523. No gene is listed for this step.

Formaldehyde assimilation, serine pathway (module M00346, partly present):
1) Glycine => L-Serine. 5,10-Methylenetetrahydrofolate + Glycine + H2O <=> Tetrahydrofolate + L-Serine (R00945, EC 2.1.2.1). Catalysed by glycine hydroxymethyltransferase: AOC20_01475.
2) L-Serine => Hydroxypyruvate. L-Serine + Glyoxylate <=> Hydroxypyruvate + Glycine (R00588, EC 2.6.1.45). Catalysed by alanine-glyoxylate transaminase / serine-glyoxylate transaminase / serine-pyruvate transaminase: AOC20_06825.
3) Hydroxypyruvate => D-Glycerate. Reaction R01388. No gene is listed for this step.
4) D-Glycerate => 2-Phospho-D-glycerate. D-Glycerate + ATP <=> 2-Phospho-D-glycerate + ADP (R08572, EC 2.7.1.165). Catalysed by glycerate 2-kinase: AOC20_08735.
5) 2-Phospho-D-glycerate <=> Phosphoenolpyruvate. Reaction R00658 (eno), as in step 5 of module M00002.
6) Phosphoenolpyruvate => Oxaloacetate. Reaction R00345. No gene is listed for this step.
7) Oxaloacetate <=> (S)-Malate. Reaction R00342 (AOC20_03690), as in step 10 of module M00009.
8) (S)-Malate => L-Malyl-CoA. Reaction R01256. No gene is listed for this step.
9) L-Malyl-CoA <=> Glyoxylate. Reaction R00473. No gene is listed for this step.
10) Glyoxylate => Glycine. Reaction R00588 (AOC20_06825), as in step 2 of module M00346.

Serine biosynthesis, glycerate-3P => serine (module M00020, partly present):
1) 3-Phospho-D-glycerate => 3-Phosphonooxypyruvate. Reaction R01513. No gene is listed for this step.
2) 3-Phosphonooxypyruvate => O-Phospho-L-serine. O-Phospho-L-serine + 2-Oxoglutarate <=> 3-Phosphonooxypyruvate + L-Glutamate (R04173, EC 2.6.1.52). Catalysed by phosphoserine aminotransferase: serC (AOC20_07310).
3) O-Phospho-L-serine => L-Serine. O-Phospho-L-serine + H2O <=> L-Serine + Orthophosphate (R00582, EC 3.1.3.3). Catalysed by phosphoserine phosphatase: serB (AOC20_04600).

Propanoyl-CoA metabolism, propanoyl-CoA => succinyl-CoA (module M00741, partly present):
1) Propanoyl-CoA => (S)-Methylmalonyl-CoA. ATP + Propanoyl-CoA + HCO3- <=> ADP + Orthophosphate + (S)-Methylmalonyl-CoA (R01859, EC 6.4.1.3). Catalysed by propionyl-CoA carboxylase alpha subunit: accC (AOC20_04525); propionyl-CoA carboxylase beta subunit: AOC20_04520.
2) (S)-Methylmalonyl-CoA => (R)-Methylmalonyl-CoA. Reaction R02765. No gene is listed for this step.
3) (R)-Methylmalonyl-CoA <=> Succinyl-CoA (R00833, EC 5.4.99.2). Catalysed by methylmalonyl-CoA mutase: scpA (AOC20_04510).

Further reactions:
Acetyl-CoA => Malonyl-CoA. ATP + Acetyl-CoA + HCO3- <=> ADP + Orthophosphate + Malonyl-CoA (R00742, EC 6.4.1.2). Catalysed by acetyl-CoA carboxylase, biotin carboxylase subunit: accC (AOC20_01120); acetyl-CoA carboxylase carboxyl transferase subunit alpha: AOC20_04195; acetyl-CoA carboxylase carboxyl transferase subunit beta: AOC20_03780; acetyl-CoA carboxylase biotin carboxyl carrier protein: AOC20_01125.
3-Methylfumaryl-CoA => (3S)-Citramalyl-CoA. 3-Methylfumaryl-CoA + H2O <=> (3S)-Citramalyl-CoA (R09282, EC 4.2.1.153). Catalysed by 3-methylfumaryl-CoA hydratase: AOC20_05995.
Acetoacetyl-CoA <=> Acetyl-CoA. 2 Acetyl-CoA <=> CoA + Acetoacetyl-CoA (R00238, EC 2.3.1.9). Catalysed by acetyl-CoA C-acetyltransferase: AOC20_04595.
Pyruvate => Phosphoenolpyruvate. ATP + Pyruvate + H2O <=> AMP + Phosphoenolpyruvate + Orthophosphate (R00199, EC 2.7.9.2). Catalysed by pyruvate, water dikinase: ppsA (AOC20_02705).
Acetoacetyl-CoA <=> (R)-3-Hydroxybutanoyl-CoA. (R)-3-Hydroxybutanoyl-CoA + NADP+ <=> Acetoacetyl-CoA + NADPH + H+ (R01977, EC 1.1.1.36). Catalysed by acetoacetyl-CoA reductase: AOC20_04580.
alpha-D-Glucose 6-phosphate <=> D-Fructose 6-phosphate (R13199, EC 5.3.1.9). Catalysed by glucose-6-phosphate isomerase: pgi (AOC20_05365).
Glyoxylate + L-Glutamate => 2-Oxoglutarate + Glycine. Glycine + 2-Oxoglutarate <=> Glyoxylate + L-Glutamate (R00372, EC 2.6.1.44). Catalysed by alanine-glyoxylate transaminase / serine-glyoxylate transaminase / serine-pyruvate transaminase: AOC20_06825.
Glyoxylate => Glycine. L-Alanine + Glyoxylate <=> Pyruvate + Glycine (R00369, EC 2.6.1.44). Catalysed by alanine-glyoxylate transaminase / serine-glyoxylate transaminase / serine-pyruvate transaminase: AOC20_06825.
Glycine => Ammonia. Glycine + Tetrahydrofolate + NAD+ <=> 5,10-Methylenetetrahydrofolate + Ammonia + CO2 + NADH + H+ (R01221, EC 1.4.1.27). Catalysed by dihydrolipoyl dehydrogenase: lpdA; glycine cleavage system H protein: gcvH (AOC20_00135).
Acetate <=> Acetyl phosphate. ATP + Acetate <=> ADP + Acetyl phosphate (R00315, EC 2.7.2.1). Catalysed by acetate kinase: AOC20_04305.
Acetate => Acetyl-CoA. ATP + Acetate + CoA <=> AMP + Diphosphate + Acetyl-CoA (R00235, EC 6.2.1.1). Catalysed by acetyl-CoA synthetase: acs (AOC20_05630).
10-Formyltetrahydrofolate => 5,10-Methenyltetrahydrofolate. 5,10-Methenyltetrahydrofolate + H2O <=> 10-Formyltetrahydrofolate + H+ (R01655, EC 3.5.4.9). Catalysed by methylenetetrahydrofolate dehydrogenase (NADP+) / methenyltetrahydrofolate cyclohydrolase: folD (AOC20_03565).
5,10-Methenyltetrahydrofolate => 5,10-Methylenetetrahydrofolate. 5,10-Methylenetetrahydrofolate + NADP+ <=> 5,10-Methenyltetrahydrofolate + NADPH (R01220, EC 1.5.1.5). Catalysed by methylenetetrahydrofolate dehydrogenase (NADP+) / methenyltetrahydrofolate cyclohydrolase: folD.
5,10-Methylenetetrahydrofolate => 5-Methyltetrahydrofolate. 5-Methyltetrahydrofolate + NAD+ <=> 5,10-Methylenetetrahydrofolate + NADH + H+ (R07168, EC 1.5.1.54). Catalysed by methylenetetrahydrofolate reductase (NADH): metF (AOC20_09300).
3-Oxopropanoate => Acetyl-CoA. 3-Oxopropanoate + CoA + NAD+ <=> Acetyl-CoA + CO2 + NADH + H+ (R00705, EC 1.2.1.18, 1.2.1.27). Catalysed by malonate-semialdehyde dehydrogenase (acetylating) / methylmalonate-semialdehyde dehydrogenase: AOC20_05045.
3-Oxopropanoate => Acetyl-CoA. 3-Oxopropanoate + CoA + NADP+ <=> Acetyl-CoA + CO2 + NADPH + H+ (R00706, EC 1.2.1.18). Catalysed by malonate-semialdehyde dehydrogenase (acetylating) / methylmalonate-semialdehyde dehydrogenase: AOC20_05045.
(S)-Malate <=> Pyruvate + CO2. (S)-Malate + NADP+ <=> Pyruvate + CO2 + NADPH + H+ (R00216, EC 1.1.1.40). Catalysed by malate dehydrogenase (oxaloacetate-decarboxylating)(NADP+): AOC20_01195.
Dihydrolipoylprotein => Lipoylprotein. Dihydrolipoylprotein + NAD+ <=> Lipoylprotein + NADH + H+ (R03815, EC 1.8.1.4). Catalysed by dihydrolipoyl dehydrogenase: lpdA.
L-Serine => O-Acetyl-L-serine. L-Serine + Acetyl-CoA <=> O-Acetyl-L-serine + CoA (R00586, EC 2.3.1.30). Catalysed by serine O-acetyltransferase: cysE (AOC20_04155).
D-Ribose 5-phosphate <=> 5-Phospho-alpha-D-ribose 1-diphosphate. ATP + D-Ribose 5-phosphate <=> AMP + 5-Phospho-alpha-D-ribose 1-diphosphate (R01049, EC 2.7.6.1). Catalysed by ribose-phosphate pyrophosphokinase: AOC20_08895.
(Z)-But-2-ene-1,2,3-tricarboxylate <=> (2S,3R)-3-Hydroxybutane-1,2,3-tricarboxylate. (2S,3R)-3-Hydroxybutane-1,2,3-tricarboxylate <=> (Z)-But-2-ene-1,2,3-tricarboxylate + H2O (R04425, EC 4.2.1.99). Catalysed by aconitate hydratase 2 / 2-methylisocitrate dehydratase: AOC20_04675.
Pyruvate => Acetyl-CoA. Pyruvate + CoA + NAD+ <=> Acetyl-CoA + CO2 + NADH + H+ (R00209, EC 1.2.1.104). Catalysed by pyruvate dehydrogenase E1 component: aceE (AOC20_03580); dihydrolipoyl dehydrogenase: lpdA; pyruvate dehydrogenase E2 component (dihydrolipoyllysine-residue acetyltransferase): aceF (AOC20_03585).
(S)-3-Hydroxybutanoyl-CoA <=> Acetoacetyl-CoA. (S)-3-Hydroxybutanoyl-CoA + NADP+ <=> Acetoacetyl-CoA + NADPH + H+ (R01976, EC 1.1.1.157). Catalysed by 3-hydroxybutyryl-CoA dehydrogenase: AOC20_03660, AOC20_07430, AOC20_07460.
2-Oxoglutarate => Succinyl-CoA. 2-Oxoglutarate + CoA + NAD+ <=> Succinyl-CoA + CO2 + NADH + H+ (R08549, EC 1.2.1.105). Catalysed by 2-oxoglutarate dehydrogenase E1 component: AOC20_04095; dihydrolipoyl dehydrogenase: lpdA; 2-oxoglutarate dehydrogenase E2 component (dihydrolipoamide succinyltransferase): odhB.
alpha-D-Glucose 6-phosphate <=> beta-D-Fructose 6-phosphate (R02740, EC 5.3.1.9). Catalysed by glucose-6-phosphate isomerase: pgi.
L-Serine => Ammonia + Pyruvate. L-Serine <=> Pyruvate + Ammonia (R00220, EC 4.3.1.19). Catalysed by threonine dehydratase: ilvA (AOC20_08790).
Formate => CO2. Formate + NAD+ <=> H+ + CO2 + NADH (R00519, EC 1.17.1.9). Catalysed by formate dehydrogenase major subunit: AOC20_02865, fdhF (AOC20_05430); formate dehydrogenase iron-sulfur subunit: AOC20_02870; formate dehydrogenase subunit gamma: AOC20_02880; formate dehydrogenase beta subunit: AOC20_05435.

Modules complete in this genome:
Citrate cycle, first carbon oxidation, oxaloacetate => 2-oxoglutarate (M00010)
Citrate cycle, second carbon oxidation, 2-oxoglutarate => oxaloacetate (M00011)
Glyoxylate cycle (M00012)
Glycolysis, core module involving three-carbon compounds (M00002)
PRPP biosynthesis, ribose-5P => PRPP (M00005)
Pentose phosphate pathway, non-oxidative phase, fructose-6P => ribose-5P (M00007)
Citrate cycle (TCA cycle, Krebs cycle) (M00009)
Pyruvate oxidation, pyruvate => acetyl-CoA (M00307)
